EMBL GEMs Halomonas campaniensis LS21: Butanoate metabolism
Organism: Halomonas campaniensis LS21
3 reactions and 3 genes.
The model file names no subsystems; reactions are grouped by the subsystem or pathway that their identifiers have in BiGG, VMH, KEGG or MetaCyc, so a group may be only a fragment of its pathway.

1. R R  butanediol dehydrogenase, EC 1.1.1.4
   NAD+ + R R 2 3 Butanediol <=> H+ + NADH + R Acetoin  (cytosol)
   Genes: WP_038486701.1

2. Acetoin dehydrogenase
   NADP+ + R Acetoin => H+ + NADPH + Diacetyl  (cytosol)
   Genes: WP_038478924.1

3. HCO3 equilibration reaction, EC 4.2.1.1
   CO2 + H2O <=> H+ + Bicarbonate  (cytosol)
   Genes: WP_038484281.1 (can also be spontaneous)

Genes: WP_038478924.1, WP_038486701.1, WP_038484281.1